# Metabolic pathways - Aquitalea magnusonii (part 3 of 8)
KEGG pathway amah01100
Organism: Aquitalea magnusonii (Prokaryotes > Bacteria > Betaproteobacteria > Aquitalea)
Derived from the reference map by orthology, which does not show that the pathway is active here.

## Pentose phosphate pathway, non-oxidative phase, fructose-6P => ribose-5P (module M00007, complete in this genome)
2. D-Erythrose 4-phosphate + D-Fructose 6-phosphate <=> Sedoheptulose 7-phosphate + D-Glyceraldehyde 3-phosphate. Sedoheptulose 7-phosphate + D-Glyceraldehyde 3-phosphate <=> D-Erythrose 4-phosphate + D-Fructose 6-phosphate (R08575, EC 2.2.1.2). Catalysed by transaldolase: DLM_3745.
3. Sedoheptulose 7-phosphate + D-Glyceraldehyde 3-phosphate <=> D-Ribose 5-phosphate + D-Xylulose 5-phosphate (R01641, EC 2.2.1.1). Catalysed by transketolase: DLM_4038.
4. D-Xylulose 5-phosphate <=> D-Ribulose 5-phosphate. D-Ribulose 5-phosphate <=> D-Xylulose 5-phosphate (R01529, EC 5.1.3.1). Catalysed by ribulose-phosphate 3-epimerase: DLM_1142.
5. D-Ribulose 5-phosphate <=> D-Ribose 5-phosphate. D-Ribose 5-phosphate <=> D-Ribulose 5-phosphate (R01056, EC 5.3.1.6). Catalysed by ribose 5-phosphate isomerase A: DLM_0441.

## Coenzyme A biosynthesis, pantothenate => CoA (module M00120, complete in this genome)
1. Pantothenate <=> D-4'-Phosphopantothenate. ATP + Pantothenate <=> ADP + D-4'-Phosphopantothenate (R03018, EC 2.7.1.33). Catalysed by type III pantothenate kinase: DLM_3813.
2. D-4'-Phosphopantothenate <=> (R)-4'-Phosphopantothenoyl-L-cysteine. CTP + D-4'-Phosphopantothenate + L-Cysteine <=> CMP + Diphosphate + (R)-4'-Phosphopantothenoyl-L-cysteine (R04231, EC 6.3.2.5). Catalysed by phosphopantothenoylcysteine decarboxylase / phosphopantothenate---cysteine ligase: DLM_2514.
3. (R)-4'-Phosphopantothenoyl-L-cysteine <=> Pantetheine 4'-phosphate. (R)-4'-Phosphopantothenoyl-L-cysteine <=> Pantetheine 4'-phosphate + CO2 (R03269, EC 4.1.1.36). Catalysed by phosphopantothenoylcysteine decarboxylase / phosphopantothenate---cysteine ligase: DLM_2514.
4. Pantetheine 4'-phosphate <=> Dephospho-CoA. ATP + Pantetheine 4'-phosphate <=> Diphosphate + Dephospho-CoA (R03035, EC 2.7.7.3). Catalysed by pantetheine-phosphate adenylyltransferase: DLM_3211.
5. Dephospho-CoA <=> CoA. ATP + Dephospho-CoA <=> ADP + CoA (R00130, EC 2.7.1.24). Catalysed by dephospho-CoA kinase: DLM_0084.

## Biotin biosynthesis, pimeloyl-ACP/CoA => biotin (module M00123, complete in this genome)
1. Pimeloyl-[acyl-carrier protein] <=> 8-Amino-7-oxononanoate. Pimeloyl-[acyl-carrier protein] + L-Alanine <=> 8-Amino-7-oxononanoate + Acyl-carrier protein + CO2 (R10124, EC 2.3.1.47). Catalysed by 8-amino-7-oxononanoate synthase: DLM_4165.
2. New starting compound: Pimeloyl-CoA <=> 8-Amino-7-oxononanoate. Pimeloyl-CoA + L-Alanine <=> 8-Amino-7-oxononanoate + CoA + CO2 (R03210, EC 2.3.1.47). Catalysed by 8-amino-7-oxononanoate synthase: DLM_4165.
3. 8-Amino-7-oxononanoate <=> 7,8-Diaminononanoate. S-Adenosyl-L-methionine + 8-Amino-7-oxononanoate <=> S-Adenosyl-4-methylthio-2-oxobutanoate + 7,8-Diaminononanoate (R03231, EC 2.6.1.62). Catalysed by adenosylmethionine---8-amino-7-oxononanoate aminotransferase: DLM_4361.
4. 7,8-Diaminononanoate <=> Dethiobiotin. ATP + 7,8-Diaminononanoate + CO2 <=> ADP + Orthophosphate + Dethiobiotin (R03182, EC 6.3.3.3). Catalysed by dethiobiotin synthetase: DLM_3727.
5. Dethiobiotin <=> Biotin. Dethiobiotin + Sulfur donor + 2 S-Adenosyl-L-methionine + 2 e- + 2 H+ <=> Biotin + 2 L-Methionine + 2 5'-Deoxyadenosine (R01078, EC 2.8.1.6). Catalysed by biotin synthase: DLM_4164.

## Homoprotocatechuate degradation, homoprotocatechuate => 2-oxohept-3-enedioate (module M00533, complete in this genome)
1. 3,4-Dihydroxyphenylacetate <=> 2-Hydroxy-5-carboxymethylmuconate semialdehyde. 3,4-Dihydroxyphenylacetate + Oxygen <=> 2-Hydroxy-5-carboxymethylmuconate semialdehyde (R03303, EC 1.13.11.15). Catalysed by 3,4-dihydroxyphenylacetate 2,3-dioxygenase: DLM_0615.
2. 2-Hydroxy-5-carboxymethylmuconate semialdehyde <=> 5-Carboxymethyl-2-hydroxymuconate. 2-Hydroxy-5-carboxymethylmuconate semialdehyde + NAD+ + H2O <=> 5-Carboxymethyl-2-hydroxymuconate + NADH + H+ (R04418, EC 1.1.1.312, 1.2.1.60). Catalysed by 5-carboxymethyl-2-hydroxymuconic-semialdehyde dehydrogenase: DLM_0616; 2-hydroxy-4-carboxymuconate semialdehyde hemiacetal dehydrogenase: DLM_2154.
3. 5-Carboxymethyl-2-hydroxymuconate <=> 5-Carboxy-2-oxohept-3-enedioate (R04379, EC 5.3.3.10). Catalysed by 5-carboxymethyl-2-hydroxymuconate isomerase: DLM_0614, DLM_3209.
4. 5-Carboxy-2-oxohept-3-enedioate <=> 2-Hydroxyhepta-2,4-dienedioate. 5-Carboxy-2-oxohept-3-enedioate <=> 2-Hydroxyhepta-2,4-dienedioate + CO2 (R04380, EC 4.1.1.68). Catalysed by 5-oxopent-3-ene-1,2,5-tricarboxylate decarboxylase / 2-hydroxyhepta-2,4-diene-1,7-dioate isomerase: DLM_0617, DLM_0618.
5. 2-Hydroxyhepta-2,4-dienedioate <=> 2-Oxohept-3-enedioate. 2-Oxohept-3-enedioate <=> 2-Hydroxyhepta-2,4-dienedioate (R04134, EC 5.3.3.-). Catalysed by 5-oxopent-3-ene-1,2,5-tricarboxylate decarboxylase / 2-hydroxyhepta-2,4-diene-1,7-dioate isomerase: DLM_0617, DLM_0618.

## Galactonate degradation, De Ley-Doudoroff pathway, galactonate => glycerate-3P (module M00552, complete in this genome)
1. D-Galactonate <=> 2-Dehydro-3-deoxy-D-galactonate. D-Galactonate <=> 2-Dehydro-3-deoxy-D-galactonate + H2O (R03033, EC 4.2.1.6). Catalysed by galactonate dehydratase: DLM_1002, DLM_3590.
2. 2-Dehydro-3-deoxy-D-galactonate <=> 2-Dehydro-3-deoxy-6-phospho-D-galactonate. ATP + 2-Dehydro-3-deoxy-D-galactonate <=> ADP + 2-Dehydro-3-deoxy-6-phospho-D-galactonate (R03387, EC 2.7.1.58). Catalysed by 2-dehydro-3-deoxygalactonokinase: DLM_3583.
3. 2-Dehydro-3-deoxy-6-phospho-D-galactonate <=> D-Glyceraldehyde 3-phosphate. 2-Dehydro-3-deoxy-6-phospho-D-galactonate <=> Pyruvate + D-Glyceraldehyde 3-phosphate (R01064, EC 4.1.2.21). Catalysed by 2-dehydro-3-deoxyphosphogalactonate aldolase: DLM_3589.
4. D-Glyceraldehyde 3-phosphate <=> 3-Phospho-D-glyceroyl phosphate. Reaction R01061 (DLM_3750, DLM_4037), as in step 6 of module M00001.
5. 3-Phospho-D-glyceroyl phosphate <=> 3-Phospho-D-glycerate. Reaction R01512 (DLM_4036), as in step 7 of module M00001.

## Molybdenum cofactor biosynthesis, GTP => molybdenum cofactor (module M00880, complete in this genome)
1. GTP <=> (8S)-3',8-Cyclo-7,8-dihydroguanosine 5'-triphosphate. GTP + S-Adenosyl-L-methionine + Reduced acceptor <=> (8S)-3',8-Cyclo-7,8-dihydroguanosine 5'-triphosphate + 5'-Deoxyadenosine + L-Methionine + Acceptor (R09394, EC 4.1.99.22). Catalysed by GTP 3',8-cyclase: DLM_2739, DLM_4540.
2. (8S)-3',8-Cyclo-7,8-dihydroguanosine 5'-triphosphate <=> Precursor Z. (8S)-3',8-Cyclo-7,8-dihydroguanosine 5'-triphosphate + H2O <=> Precursor Z + Diphosphate (R11372, EC 4.6.1.17). Catalysed by cyclic pyranopterin monophosphate synthase: DLM_4205.
3. Precursor Z <=> Molybdopterin. Precursor Z + 2 Thiocarboxy-[sulfur-carrier protein] <=> Molybdopterin + 2 Sulfur-carrier protein (R09395, EC 2.8.1.12). Catalysed by molybdopterin synthase catalytic subunit: DLM_4031.
4. Molybdopterin <=> Adenylated molybdopterin. ATP + Molybdopterin <=> Diphosphate + Adenylated molybdopterin (R09726, EC 2.7.7.75). Catalysed by molybdopterin adenylyltransferase: DLM_1069.
5. Adenylated molybdopterin <=> Molybdoenzyme molybdenum cofactor. Adenylated molybdopterin + Molybdate <=> Molybdoenzyme molybdenum cofactor + AMP + H2O (R09735, EC 2.10.1.1). Catalysed by molybdopterin molybdotransferase: DLM_1957.

## Adenine ribonucleotide biosynthesis, IMP => ADP,ATP (module M00049, complete in this genome)
1. IMP <=> N6-(1,2-Dicarboxyethyl)-AMP. GTP + IMP + L-Aspartate <=> GDP + Orthophosphate + N6-(1,2-Dicarboxyethyl)-AMP (R01135, EC 6.3.4.4). Catalysed by adenylosuccinate synthase: DLM_0579.
2. N6-(1,2-Dicarboxyethyl)-AMP <=> AMP. N6-(1,2-Dicarboxyethyl)-AMP <=> Fumarate + AMP (R01083, EC 4.3.2.2). Catalysed by adenylosuccinate lyase: DLM_0074.
3. AMP <=> ADP. ATP + AMP <=> 2 ADP (R00127, EC 2.7.4.3). Catalysed by adenylate kinase: DLM_0244.
4. ADP <=> ATP. ATP + NDP <=> ADP + Nucleoside triphosphate (R00331, EC 2.7.4.6). Catalysed by nucleoside-diphosphate kinase: DLM_0565.

## CMP-KDO biosynthesis, ribulose-5P => CMP-KDO (module M00063, complete in this genome)
1. D-Ribulose 5-phosphate <=> D-Arabinose 5-phosphate. D-Arabinose 5-phosphate <=> D-Ribulose 5-phosphate (R01530, EC 5.3.1.13). Catalysed by arabinose-5-phosphate isomerase: DLM_0260.
2. D-Arabinose 5-phosphate <=> 3-Deoxy-D-manno-octulosonate 8-phosphate. 3-Deoxy-D-manno-octulosonate 8-phosphate + Orthophosphate <=> Phosphoenolpyruvate + D-Arabinose 5-phosphate + H2O (R03254, EC 2.5.1.55). Catalysed by 2-dehydro-3-deoxyphosphooctonate aldolase (KDO 8-P synthase): DLM_2908.
3. 3-Deoxy-D-manno-octulosonate 8-phosphate <=> 3-Deoxy-D-manno-octulosonate. 3-Deoxy-D-manno-octulosonate 8-phosphate + H2O <=> 3-Deoxy-D-manno-octulosonate + Orthophosphate (R03350, EC 3.1.3.45). Catalysed by 3-deoxy-D-manno-octulosonate 8-phosphate phosphatase (KDO 8-P phosphatase): DLM_0259.
4. 3-Deoxy-D-manno-octulosonate <=> CMP-3-deoxy-D-manno-octulosonate. CTP + 3-Deoxy-D-manno-octulosonate <=> Diphosphate + CMP-3-deoxy-D-manno-octulosonate (R03351, EC 2.7.7.38). Catalysed by 3-deoxy-manno-octulosonate cytidylyltransferase (CMP-KDO synthetase): DLM_0243.

## Histidine degradation, histidine => N-formiminoglutamate => glutamate (module M00045, complete in this genome)
1. L-Histidine <=> Urocanate. L-Histidine <=> Urocanate + Ammonia (R01168, EC 4.3.1.3). Catalysed by histidine ammonia-lyase: DLM_3926.
2. Urocanate <=> 4-Imidazolone-5-propanoate. 4-Imidazolone-5-propanoate <=> Urocanate + H2O (R02914, EC 4.2.1.49). Catalysed by urocanate hydratase: DLM_3927.
3. 4-Imidazolone-5-propanoate <=> N-Formimino-L-glutamate. 4-Imidazolone-5-propanoate + H2O <=> N-Formimino-L-glutamate (R02288, EC 3.5.2.7). Catalysed by imidazolonepropionase: DLM_3929.
4. N-Formimino-L-glutamate <=> N-Formyl-L-glutamate. Reaction R02286. No gene is listed for this step.
5. N-Formyl-L-glutamate <=> L-Glutamate. Reaction R00525. No gene is listed for this step.
* Alternative to steps 4-5: N-Formimino-L-glutamate <=> L-Glutamate. N-Formimino-L-glutamate + H2O <=> L-Glutamate + Formamide (R02285, EC 3.5.3.8). Catalysed by formiminoglutamase: DLM_3928.

## Entner-Doudoroff pathway, glucose-6P => glyceraldehyde-3P + pyruvate (module M00008, complete in this genome)
1. beta-D-Glucose 6-phosphate <=> D-Glucono-1,5-lactone 6-phosphate. beta-D-Glucose 6-phosphate + NADP+ <=> D-Glucono-1,5-lactone 6-phosphate + NADPH + H+ (R02736, EC 1.1.1.363, 1.1.1.49). Catalysed by glucose-6-phosphate 1-dehydrogenase: DLM_4146.
2. D-Glucono-1,5-lactone 6-phosphate <=> 6-Phospho-D-gluconate. D-Glucono-1,5-lactone 6-phosphate + H2O <=> 6-Phospho-D-gluconate (R02035, EC 3.1.1.31). Catalysed by 6-phosphogluconolactonase: DLM_4147.
3. 6-Phospho-D-gluconate <=> 2-Dehydro-3-deoxy-6-phospho-D-gluconate. 6-Phospho-D-gluconate <=> 2-Dehydro-3-deoxy-6-phospho-D-gluconate + H2O (R02036, EC 4.2.1.12). Catalysed by phosphogluconate dehydratase: DLM_4145.
4. 2-Dehydro-3-deoxy-6-phospho-D-gluconate <=> D-Glyceraldehyde 3-phosphate + Pyruvate (R05605, EC 4.1.2.14). Catalysed by 2-dehydro-3-deoxyphosphogluconate aldolase / (4S)-4-hydroxy-2-oxoglutarate aldolase: DLM_4144.

## Glycine cleavage system (module M00621, complete in this genome)
1. Glycine + Lipoylprotein <=> [Protein]-S8-aminomethyldihydrolipoyllysine + CO2 (R03425, EC 1.4.4.2). Catalysed by glycine cleavage system P protein (glycine dehydrogenase): DLM_2875.
2. [Protein]-S8-aminomethyldihydrolipoyllysine + Tetrahydrofolate <=> Dihydrolipoylprotein + 5,10-Methylenetetrahydrofolate + Ammonia (R04125, EC 2.1.2.10). Catalysed by glycine cleavage system T protein (aminomethyltransferase): DLM_2877.
3. Dihydrolipoylprotein <=> Lipoylprotein. Dihydrolipoylprotein + NAD+ <=> Lipoylprotein + NADH + H+ (R03815, EC 1.8.1.4). Catalysed by dihydrolipoyl dehydrogenase: DLM_0358, DLM_3771.
4. From the substrate of step 2: Glycine + Tetrahydrofolate <=> Ammonia + 5,10-Methylenetetrahydrofolate. Glycine + Tetrahydrofolate + NAD+ <=> 5,10-Methylenetetrahydrofolate + Ammonia + CO2 + NADH + H+ (R01221, EC 1.4.1.27). Catalysed by glycine cleavage system P protein (glycine dehydrogenase): DLM_2875; dihydrolipoyl dehydrogenase: DLM_0358, DLM_3771; glycine cleavage system T protein (aminomethyltransferase): DLM_2877; glycine cleavage system H protein: DLM_2876.

## Leucine biosynthesis, 2-oxoisovalerate => 2-oxoisocaproate (module M00432, complete in this genome)
1. 3-Methyl-2-oxobutanoic acid + Acetyl-CoA <=> alpha-Isopropylmalate. alpha-Isopropylmalate + CoA <=> Acetyl-CoA + 3-Methyl-2-oxobutanoic acid + H2O (R01213, EC 2.3.3.13). Catalysed by 2-isopropylmalate synthase: DLM_3729.
2. alpha-Isopropylmalate => (2R,3S)-3-Isopropylmalate. alpha-Isopropylmalate <=> 2-Isopropylmaleate + H2O (R03968, EC 4.2.1.33). Catalysed by 3-isopropylmalate/(R)-2-methylmalate dehydratase large subunit: DLM_2467; 3-isopropylmalate/(R)-2-methylmalate dehydratase small subunit: DLM_2465. Then: (2R,3S)-3-Isopropylmalate <=> 2-Isopropylmaleate + H2O (R04001, EC 4.2.1.33). Catalysed by 3-isopropylmalate/(R)-2-methylmalate dehydratase large subunit: DLM_2467; 3-isopropylmalate/(R)-2-methylmalate dehydratase small subunit: DLM_2465.
3. (2R,3S)-3-Isopropylmalate <=> 4-Methyl-2-oxopentanoate. (2R,3S)-3-Isopropylmalate + NAD+ <=> (2S)-2-Isopropyl-3-oxosuccinate + NADH + H+ (R04426, EC 1.1.1.85). Catalysed by 3-isopropylmalate dehydrogenase: DLM_2463. Then: 4-Methyl-2-oxopentanoate + CO2 <=> (2S)-2-Isopropyl-3-oxosuccinate (R01652). Non-enzymatic.

## Fatty acid biosynthesis, initiation (module M00082, complete in this genome)
1. Acetyl-CoA <=> Malonyl-CoA. ATP + Acetyl-CoA + HCO3- <=> ADP + Orthophosphate + Malonyl-CoA (R00742, EC 6.4.1.2). Catalysed by acetyl-CoA carboxylase, biotin carboxylase subunit: DLM_0166, DLM_2236; acetyl-CoA carboxylase carboxyl transferase subunit alpha: DLM_1086; acetyl-CoA carboxylase carboxyl transferase subunit beta: DLM_2454; acetyl-CoA carboxylase biotin carboxyl carrier protein: DLM_0167, DLM_2235.
2. Malonyl-CoA <=> Malonyl-[acyl-carrier protein]. Malonyl-CoA + Acyl-carrier protein <=> CoA + Malonyl-[acyl-carrier protein] (R01626, EC 2.3.1.39). Catalysed by [acyl-carrier-protein] S-malonyltransferase: DLM_2858.
3. From the substrate of step 1: Acetyl-CoA <=> Acetyl-[acyl-carrier protein]. Reaction R01624. No gene is listed for this step.
4. Acetyl-[acyl-carrier protein] + Malonyl-[acyl-carrier protein] <=> Acetoacetyl-[acp]. Reaction R04355 (DLM_0390, DLM_2855), as in step 1 of module M00083.
* Alternative to steps 3-4: Acetyl-CoA + Malonyl-[acyl-carrier protein] <=> Acetoacetyl-[acp]. Acetyl-CoA + Malonyl-[acyl-carrier protein] <=> Acetoacetyl-[acp] + CoA + CO2 (R10707, EC 2.3.1.180). Catalysed by 3-oxoacyl-[acyl-carrier-protein] synthase III: DLM_2859.

## dTDP-L-Rha biosynthesis, Glc-1P => dTDP-L-Rha (module M00793, complete in this genome)
1. D-Glucose 1-phosphate <=> dTDP-glucose. dTTP + D-Glucose 1-phosphate <=> Diphosphate + dTDP-glucose (R02328, EC 2.7.7.24). Catalysed by glucose-1-phosphate thymidylyltransferase: DLM_3374.
2. dTDP-glucose <=> dTDP-4-oxo-6-deoxy-D-glucose. dTDP-glucose <=> dTDP-4-oxo-6-deoxy-D-glucose + H2O (R06513, EC 4.2.1.46). Catalysed by dTDP-glucose 4,6-dehydratase: DLM_3372.
3. dTDP-4-oxo-6-deoxy-D-glucose <=> dTDP-4-dehydro-beta-L-rhamnose (R06514, EC 5.1.3.13). Catalysed by dTDP-4-dehydrorhamnose 3,5-epimerase: DLM_4556.
4. dTDP-4-dehydro-beta-L-rhamnose <=> dTDP-L-rhamnose. dTDP-L-rhamnose + NADP+ <=> dTDP-4-dehydro-beta-L-rhamnose + NADPH + H+ (R02777, EC 1.1.1.133). Catalysed by dTDP-4-dehydrorhamnose reductase: DLM_3373.

## Lipoic acid biosynthesis, plants and bacteria, octanoyl-ACP => dihydrolipoyl-E2/H (module M00881, complete in this genome)
1. Octanoyl-[acp] <=> [Lipoyl-carrier protein E2]-N6-octanoyl-L-lysine. Octanoyl-[acp] + Lipoyl-carrier protein E2 <=> [Lipoyl-carrier protein E2]-N6-octanoyl-L-lysine + Acyl-carrier protein (R12427, EC 2.3.1.181). Catalysed by lipoyl(octanoyl) transferase: DLM_1734.
2. [Lipoyl-carrier protein E2]-N6-octanoyl-L-lysine <=> Enzyme N6-(dihydrolipoyl)lysine. [Lipoyl-carrier protein E2]-N6-octanoyl-L-lysine + [Fe-S] cluster scaffold protein carrying a [4Fe-4S]2+ cluster + 2 S-Adenosyl-L-methionine + 2 Reduced [2Fe-2S] ferredoxin + 8 H+ <=> Enzyme N6-(dihydrolipoyl)lysine + [Fe-S] cluster scaffold protein + 2 Hydrogen sulfide + 4 Fe2+ + 2 L-Methionine + 2 5'-Deoxyadenosine + 2 Oxidized [2Fe-2S] ferredoxin (R12423, EC 2.8.1.8). Catalysed by lipoyl synthase: DLM_1735.
3. From the substrate of step 1: Octanoyl-[acp] <=> [Glycine cleavage system H]-N6-octanoyl-L-lysine. Octanoyl-[acp] + Glycine cleavage system H <=> [Glycine cleavage system H]-N6-octanoyl-L-lysine + Acyl-carrier protein (R12428, EC 2.3.1.181). Catalysed by lipoyl(octanoyl) transferase: DLM_1734.
4. [Glycine cleavage system H]-N6-octanoyl-L-lysine <=> Dihydrolipoylprotein. [Glycine cleavage system H]-N6-octanoyl-L-lysine + [Fe-S] cluster scaffold protein carrying a [4Fe-4S]2+ cluster + 2 S-Adenosyl-L-methionine + 2 Reduced [2Fe-2S] ferredoxin + 8 H+ <=> Dihydrolipoylprotein + [Fe-S] cluster scaffold protein + 2 Hydrogen sulfide + 4 Fe2+ + 2 L-Methionine + 2 5'-Deoxyadenosine + 2 Oxidized [2Fe-2S] ferredoxin (R12424, EC 2.8.1.8). Catalysed by lipoyl synthase: DLM_1735.

## UDP-MurNAc biosynthesis, anhMurNAc => UDP-MurNAc (module M00996, complete in this genome)
1. 1,6-Anhydro-N-acetyl-beta-muramate <=> N-Acetylmuramic acid 6-phosphate. ATP + 1,6-Anhydro-N-acetyl-beta-muramate + H2O <=> ADP + N-Acetylmuramic acid 6-phosphate (R12755, EC 2.7.1.170). Catalysed by anhydro-N-acetylmuramic acid kinase: DLM_1798.
2. N-Acetylmuramic acid 6-phosphate <=> N-Acetylmuramate. N-Acetylmuramic acid 6-phosphate + H2O <=> N-Acetylmuramate + Orthophosphate (R11785, EC 3.1.3.105). Catalysed by N-acetyl-D-muramate 6-phosphate phosphatase: DLM_1730.
3. N-Acetylmuramate <=> N-Acetylmuramic acid alpha-1-phosphate. N-Acetylmuramate + ATP <=> N-Acetylmuramic acid alpha-1-phosphate + ADP (R11024, EC 2.7.1.221). Catalysed by N-acetylmuramate 1-kinase: DLM_4349.
4. N-Acetylmuramic acid alpha-1-phosphate <=> UDP-N-acetylmuramate. N-Acetylmuramic acid alpha-1-phosphate + UTP <=> UDP-N-acetylmuramate + Diphosphate (R11025, EC 2.7.7.99). Catalysed by N-acetyl-alpha-D-muramate 1-phosphate uridylyltransferase: DLM_4350.

## Phenylalanine biosynthesis, chorismate => phenylpyruvate => phenylalanine (module M00024, complete in this genome)
1. Chorismate <=> Prephenate (R01715, EC 5.4.99.5). Catalysed by chorismate mutase / prephenate dehydratase: DLM_1816.
2. Prephenate <=> Phenylpyruvate. Prephenate <=> Phenylpyruvate + H2O + CO2 (R01373, EC 4.2.1.51). Catalysed by chorismate mutase / prephenate dehydratase: DLM_1816.
3. Phenylpyruvate <=> L-Phenylalanine. L-Phenylalanine + 2-Oxoglutarate <=> Phenylpyruvate + L-Glutamate (R00694, EC 2.6.1.57, 2.6.1.9). Catalysed by histidinol-phosphate aminotransferase: DLM_3480, DLM_3710, DLM_4010; aromatic-amino-acid transaminase: DLM_0484, DLM_1047.

## Proline biosynthesis, glutamate => proline (module M00015, complete in this genome)
1. L-Glutamate <=> L-Glutamyl 5-phosphate. ATP + L-Glutamate <=> ADP + L-Glutamyl 5-phosphate (R00239, EC 2.7.2.11). Catalysed by glutamate 5-kinase: DLM_4359.
2. L-Glutamyl 5-phosphate <=> L-Glutamate 5-semialdehyde. L-Glutamate 5-semialdehyde + Orthophosphate + NADP+ <=> L-Glutamyl 5-phosphate + NADPH + H+ (R03313, EC 1.2.1.41). Catalysed by glutamate-5-semialdehyde dehydrogenase: DLM_4238.
3. L-Glutamate 5-semialdehyde <=> (S)-1-Pyrroline-5-carboxylate. L-Glutamate 5-semialdehyde <=> (S)-1-Pyrroline-5-carboxylate + H2O (R03314). Non-enzymatic.
4. (S)-1-Pyrroline-5-carboxylate <=> L-Proline. L-Proline + NADP+ <=> (S)-1-Pyrroline-5-carboxylate + NADPH + H+ (R01251, EC 1.5.1.2). Catalysed by pyrroline-5-carboxylate reductase: DLM_4024.

## UDP-Glc biosynthesis, Glc => UDP-Glc (module M00549, complete in this genome)
1. alpha-D-Glucose <=> alpha-D-Glucose 6-phosphate. Reaction R01786 (DLM_4148), as in step 1 of module M00001.
2. alpha-D-Glucose 6-phosphate <=> D-Glucose 1-phosphate. D-Glucose 1-phosphate <=> alpha-D-Glucose 6-phosphate (R00959, EC 5.4.2.2). Catalysed by phosphomannomutase / phosphoglucomutase: DLM_1866.
3. D-Glucose 1-phosphate <=> UDP-glucose. UTP + D-Glucose 1-phosphate <=> Diphosphate + UDP-glucose (R00289, EC 2.7.7.9). Catalysed by UTP--glucose-1-phosphate uridylyltransferase: DLM_4536.

## Betaine biosynthesis, choline => betaine (module M00555, complete in this genome)
1. Choline <=> Betaine aldehyde. Choline + Acceptor <=> Betaine aldehyde + Reduced acceptor (R01025, EC 1.1.99.1). Catalysed by choline dehydrogenase: DLM_3275.
2. Betaine aldehyde <=> Betaine. Betaine aldehyde + NAD+ + H2O <=> Betaine + NADH + 2 H+ (R02565, EC 1.2.1.8). Catalysed by betaine-aldehyde dehydrogenase: DLM_2956, DLM_3274. Alternatively: Betaine aldehyde + NADP+ + H2O <=> Betaine + NADPH + 2 H+ (R02566, EC 1.2.1.8). Catalysed by betaine-aldehyde dehydrogenase: DLM_2956, DLM_3274.

## Assimilatory nitrate reduction, nitrate => ammonia (module M00531, complete in this genome)
1. Nitrate <=> Nitrite. Nitrite + Acceptor + H2O <=> Nitrate + Reduced acceptor (R00798, EC 1.7.99.-). Catalysed by nitrate reductase / nitrite oxidoreductase, alpha subunit: DLM_2727; nitrate reductase / nitrite oxidoreductase, beta subunit: DLM_2726; assimilatory nitrate reductase catalytic subunit: DLM_1922; nitrate reductase gamma subunit: DLM_2724.
2. Nitrite <=> Ammonia. Ammonia + 3 NAD+ + 2 H2O <=> Nitrite + 3 NADH + 3 H+ (R00787, EC 1.7.1.4). Catalysed by nitrite reductase [NAD(P)H] small subunit: DLM_1923; nitrite reductase [NAD(P)H] large subunit: DLM_1924. Alternatively: Ammonia + 3 NADP+ + 2 H2O <=> Nitrite + 3 NADPH + 3 H+ (R00789, EC 1.7.1.4). Catalysed by nitrite reductase [NAD(P)H] small subunit: DLM_1923; nitrite reductase [NAD(P)H] large subunit: DLM_1924.

## Phosphatidylethanolamine (PE) biosynthesis, PA => PS => PE (module M00093, complete in this genome)
1. Phosphatidate <=> CDP-diacylglycerol. CTP + Phosphatidate <=> Diphosphate + CDP-diacylglycerol (R01799, EC 2.7.7.41). Catalysed by phosphatidate cytidylyltransferase: DLM_1971, DLM_2313.
2. CDP-diacylglycerol <=> Phosphatidylserine. CDP-diacylglycerol + L-Serine <=> CMP + Phosphatidylserine (R01800, EC 2.7.8.8). Catalysed by CDP-diacylglycerol---serine O-phosphatidyltransferase: DLM_3200; CDP-diacylglycerol---serine O-phosphatidyltransferase: DLM_3730.
3. Phosphatidylserine <=> Phosphatidylethanolamine. Phosphatidylserine <=> Phosphatidylethanolamine + CO2 (R02055, EC 4.1.1.65). Catalysed by phosphatidylserine decarboxylase: DLM_1431.

## Arginine biosynthesis, ornithine => arginine (module M00844, complete in this genome)
1. Carbamoyl phosphate + L-Ornithine <=> L-Citrulline. Carbamoyl phosphate + L-Ornithine <=> Orthophosphate + L-Citrulline (R01398, EC 2.1.3.3). Catalysed by ornithine carbamoyltransferase: DLM_0119, DLM_1110, DLM_2880.
2. L-Citrulline + L-Aspartate <=> N-(L-Arginino)succinate. ATP + L-Citrulline + L-Aspartate <=> AMP + Diphosphate + N-(L-Arginino)succinate (R01954, EC 6.3.4.5). Catalysed by argininosuccinate synthase: DLM_1111.
3. N-(L-Arginino)succinate <=> L-Arginine + Fumarate. N-(L-Arginino)succinate <=> Fumarate + L-Arginine (R01086, EC 4.3.2.1). Catalysed by argininosuccinate lyase: DLM_4130.

## Cysteine biosynthesis, serine => cysteine (module M00021, complete in this genome)
1. L-Serine <=> O-Acetyl-L-serine. L-Serine + Acetyl-CoA <=> O-Acetyl-L-serine + CoA (R00586, EC 2.3.1.30). Catalysed by serine O-acetyltransferase: DLM_2029, DLM_4258.
2. O-Acetyl-L-serine + Hydrogen sulfide <=> L-Cysteine. O-Acetyl-L-serine + Hydrogen sulfide <=> L-Cysteine + Acetate (R00897, EC 2.5.1.47). Catalysed by cysteine synthase: DLM_0489, DLM_4471.

## Glutathione biosynthesis, glutamate => glutathione (module M00118, complete in this genome)
1. L-Glutamate <=> gamma-L-Glutamyl-L-cysteine. ATP + L-Glutamate + L-Cysteine <=> ADP + Orthophosphate + gamma-L-Glutamyl-L-cysteine (R00894, EC 6.3.2.2). Catalysed by glutamate---cysteine ligase: DLM_4299; glutamate---cysteine ligase / carboxylate-amine ligase: DLM_1981.
2. gamma-L-Glutamyl-L-cysteine <=> Glutathione. ATP + gamma-L-Glutamyl-L-cysteine + Glycine <=> ADP + Orthophosphate + Glutathione (R00497, EC 6.3.2.3). Catalysed by glutathione synthase: DLM_4301.

## Phosphate acetyltransferase-acetate kinase pathway, acetyl-CoA => acetate (module M00579, complete in this genome)
1. Acetyl-CoA <=> Acetyl phosphate. Acetyl-CoA + Orthophosphate <=> CoA + Acetyl phosphate (R00230, EC 2.3.1.8). Catalysed by phosphate acetyltransferase: DLM_3186; phosphate acetyltransferase: DLM_1458.
2. Acetyl phosphate <=> Acetate. ATP + Acetate <=> ADP + Acetyl phosphate (R00315, EC 2.7.2.1). Catalysed by acetate kinase: DLM_1459, DLM_3187.

## Proline degradation, proline => glutamate (module M00970, complete in this genome)
1. L-Proline <=> (S)-1-Pyrroline-5-carboxylate. L-Proline + Quinone <=> (S)-1-Pyrroline-5-carboxylate + Hydroquinone (R01253, EC 1.5.5.2). Catalysed by RHH-type transcriptional regulator, proline utilization regulon repressor / proline dehydrogenase / delta 1-pyrroline-5-carboxylate dehydrogenase: DLM_0599.
2. (S)-1-Pyrroline-5-carboxylate <=> L-Glutamate 5-semialdehyde. L-Glutamate 5-semialdehyde <=> (S)-1-Pyrroline-5-carboxylate + H2O (R03314). Non-enzymatic.
3. L-Glutamate 5-semialdehyde <=> L-Glutamate. L-Glutamate 5-semialdehyde + NADP+ + H2O <=> L-Glutamate + NADPH + H+ (R13148, EC 1.2.1.88). Catalysed by RHH-type transcriptional regulator, proline utilization regulon repressor / proline dehydrogenase / delta 1-pyrroline-5-carboxylate dehydrogenase: DLM_0599.

## UDP-GlcA/GalA biosynthesis, UDP-Glc => UDP-GlcA => UDP-GalA (module M00999, complete in this genome)
1. UDP-glucose <=> UDP-glucuronate. UDP-glucose + H2O + 2 NAD+ <=> UDP-glucuronate + 2 NADH + 2 H+ (R00286, EC 1.1.1.22). Catalysed by UDPglucose 6-dehydrogenase: DLM_2804, DLM_3384.
2. UDP-glucuronate <=> UDP-D-galacturonate (R01385, EC 5.1.3.6). Catalysed by UDP-glucuronate 4-epimerase: DLM_3979.

## Citrate cycle (TCA cycle, Krebs cycle) (module M00009, partly present)
1. Acetyl-CoA + Oxaloacetate <=> Citrate. Reaction R00351 (DLM_0353, DLM_1435), as in step 1 of module M00010.
2. Citrate <=> Isocitrate. Reaction R01325 (DLM_2188, DLM_2020), as in step 2 of module M00010. Then: Reaction R01900 (DLM_2188, DLM_2020), as in step 2 of module M00010. Alternatively: Reaction R01324 (DLM_2188, DLM_2020), as in step 2 of module M00010.
3. Isocitrate <=> 2-Oxoglutarate. Reaction R01899 (DLM_3299, DLM_3300), as in step 3 of module M00010. Then: Reaction R00268 (DLM_3299, DLM_3300), as in step 3 of module M00010. Alternatively: Reaction R00267 (DLM_3299, DLM_3300), as in step 3 of module M00010.
4. 2-Oxoglutarate + Enzyme N6-(lipoyl)lysine => [Dihydrolipoyllysine-residue succinyltransferase] S-succinyldihydrolipoyllysine. 2-Oxoglutarate + Thiamin diphosphate <=> 3-Carboxy-1-hydroxypropyl-ThPP + CO2 (R00621, EC 1.2.4.2). Catalysed by 2-oxoglutarate dehydrogenase E1 component: DLM_0355. Then: 3-Carboxy-1-hydroxypropyl-ThPP + Enzyme N6-(lipoyl)lysine <=> [Dihydrolipoyllysine-residue succinyltransferase] S-succinyldihydrolipoyllysine + Thiamin diphosphate (R03316, EC 1.2.4.2). Catalysed by 2-oxoglutarate dehydrogenase E1 component: DLM_0355. Alternatively: 2-Oxoglutarate + Enzyme N6-(lipoyl)lysine <=> [Dihydrolipoyllysine-residue succinyltransferase] S-succinyldihydrolipoyllysine + CO2 (R01700, EC 1.2.4.2). Catalysed by 2-oxoglutarate dehydrogenase E1 component: DLM_0355.
5. [Dihydrolipoyllysine-residue succinyltransferase] S-succinyldihydrolipoyllysine => Succinyl-CoA + Enzyme N6-(dihydrolipoyl)lysine. Succinyl-CoA + Enzyme N6-(dihydrolipoyl)lysine <=> CoA + [Dihydrolipoyllysine-residue succinyltransferase] S-succinyldihydrolipoyllysine (R02570, EC 2.3.1.61). Catalysed by 2-oxoglutarate dehydrogenase E2 component (dihydrolipoamide succinyltransferase): DLM_0356.
6. Enzyme N6-(dihydrolipoyl)lysine <=> Enzyme N6-(lipoyl)lysine. Enzyme N6-(dihydrolipoyl)lysine + NAD+ <=> Enzyme N6-(lipoyl)lysine + NADH + H+ (R07618, EC 1.8.1.4). Catalysed by dihydrolipoyl dehydrogenase: DLM_0358, DLM_3771.
7. Succinyl-CoA <=> Succinate. ATP + Succinate + CoA <=> ADP + Orthophosphate + Succinyl-CoA (R00405, EC 6.2.1.5). Catalysed by succinyl-CoA synthetase alpha subunit: DLM_0360; succinyl-CoA synthetase beta subunit: DLM_0359. Alternatively: Succinyl-CoA + Acetate <=> Acetyl-CoA + Succinate (R10343, EC 2.8.3.18). Catalysed by succinyl-CoA:acetate CoA-transferase: DLM_0550.
8. Succinate <=> Fumarate. Quinone + Succinate <=> Hydroquinone + Fumarate (R02164, EC 1.3.5.1). Catalysed by succinate dehydrogenase flavoprotein subunit: DLM_0350; succinate dehydrogenase iron-sulfur subunit: DLM_0351; succinate dehydrogenase membrane anchor subunit: DLM_0349.
9. Fumarate <=> (S)-Malate. (S)-Malate <=> Fumarate + H2O (R01082, EC 4.2.1.2). Catalysed by fumarate hydratase, class I: DLM_2933; fumarate hydratase, class II: DLM_2187.
10. (S)-Malate <=> Oxaloacetate. Reaction R00342 (DLM_0346), as in step 6 of module M00012.

## Reductive pentose phosphate cycle (Calvin cycle) (module M00165, partly present)
1. CO2 + D-Ribulose 1,5-bisphosphate <=> 3-Phospho-D-glycerate. Reaction R00024. No gene is listed for this step.
2. 3-Phospho-D-glycerate <=> 3-Phospho-D-glyceroyl phosphate. Reaction R01512 (DLM_4036), as in step 7 of module M00001.
3. 3-Phospho-D-glyceroyl phosphate <=> D-Glyceraldehyde 3-phosphate. Reaction R01061 (DLM_3750, DLM_4037), as in step 6 of module M00001.
4. D-Glyceraldehyde 3-phosphate <=> Glycerone phosphate. Reaction R01015 (DLM_0047), as in step 5 of module M00001.
5. D-Glyceraldehyde 3-phosphate + Glycerone phosphate <=> D-Fructose 1,6-bisphosphate. Reaction R01068 (DLM_4034), as in step 4 of module M00001.
6. D-Fructose 1,6-bisphosphate <=> D-Fructose 6-phosphate. D-Fructose 1,6-bisphosphate + H2O <=> D-Fructose 6-phosphate + Orthophosphate (R00762, EC 3.1.3.11). Catalysed by fructose-1,6-bisphosphatase I: DLM_2023.
7. D-Fructose 6-phosphate + D-Glyceraldehyde 3-phosphate <=> D-Erythrose 4-phosphate + D-Xylulose 5-phosphate. Reaction R01067 (DLM_4038), as in step 1 of module M00007.
8. D-Erythrose 4-phosphate + Glycerone phosphate <=> Sedoheptulose 1,7-bisphosphate. Sedoheptulose 1,7-bisphosphate <=> Glycerone phosphate + D-Erythrose 4-phosphate (R01829, EC 4.1.2.13). Catalysed by fructose-bisphosphate aldolase, class II: DLM_4034.
9. From the product of step 7: D-Erythrose 4-phosphate + D-Fructose 6-phosphate <=> Sedoheptulose 7-phosphate + D-Glyceraldehyde 3-phosphate. Reaction R08575 (DLM_3745), as in step 2 of module M00007.
10. From the product of step 8: Sedoheptulose 1,7-bisphosphate <=> Sedoheptulose 7-phosphate. Reaction R01845. No gene is listed for this step.
11. Sedoheptulose 7-phosphate + D-Glyceraldehyde 3-phosphate <=> D-Ribose 5-phosphate + D-Xylulose 5-phosphate. Reaction R01641 (DLM_4038), as in step 3 of module M00007.
12. D-Ribose 5-phosphate <=> D-Ribulose 5-phosphate. Reaction R01056 (DLM_0441), as in step 5 of module M00007.
13. From the product of step 11: D-Xylulose 5-phosphate <=> D-Ribulose 5-phosphate. Reaction R01529 (DLM_1142), as in step 4 of module M00007.
14. D-Ribulose 5-phosphate <=> D-Ribulose 1,5-bisphosphate. Reaction R01523. No gene is listed for this step.

## Pentose phosphate pathway (Pentose phosphate cycle) (module M00004, partly present)
1. beta-D-Glucose 6-phosphate <=> D-Glucono-1,5-lactone 6-phosphate. Reaction R02736 (DLM_4146), as in step 1 of module M00008. Alternatively: beta-D-Glucose 6-phosphate + NAD+ <=> D-Glucono-1,5-lactone 6-phosphate + NADH + H+ (R10907, EC 1.1.1.363). Catalysed by glucose-6-phosphate 1-dehydrogenase: DLM_4146.
2. D-Glucono-1,5-lactone 6-phosphate <=> 6-Phospho-D-gluconate. Reaction R02035 (DLM_4147), as in step 2 of module M00008.
3. 6-Phospho-D-gluconate <=> D-Ribulose 5-phosphate. Reaction R01528 or R10221. No gene is listed for this step.
4. D-Ribulose 5-phosphate <=> D-Xylulose 5-phosphate. Reaction R01529 (DLM_1142), as in step 4 of module M00007.
5. From the product of step 3: D-Ribulose 5-phosphate <=> D-Ribose 5-phosphate. Reaction R01056 (DLM_0441), as in step 5 of module M00007.
6. D-Ribose 5-phosphate + D-Xylulose 5-phosphate <=> Sedoheptulose 7-phosphate + D-Glyceraldehyde 3-phosphate. Reaction R01641 (DLM_4038), as in step 3 of module M00007.
7. Sedoheptulose 7-phosphate + D-Glyceraldehyde 3-phosphate <=> D-Erythrose 4-phosphate + D-Fructose 6-phosphate. Reaction R08575 (DLM_3745), as in step 2 of module M00007.
8. D-Erythrose 4-phosphate + D-Xylulose 5-phosphate <=> D-Fructose 6-phosphate + D-Glyceraldehyde 3-phosphate. Reaction R01067 (DLM_4038), as in step 1 of module M00007.
9. D-Fructose 6-phosphate <=> alpha-D-Glucose 6-phosphate. Reaction R13199 (DLM_1984, DLM_4150), as in step 2 of module M00001.
10. alpha-D-Glucose 6-phosphate <=> beta-D-Glucose 6-phosphate (R02739, EC 5.1.3.15, 5.3.1.9). Catalysed by glucose-6-phosphate 1-epimerase: DLM_3932; glucose-6-phosphate isomerase: DLM_1984, DLM_4150.

## Reductive citrate cycle (Arnon-Buchanan cycle) (module M00173, partly present)
1. Acetyl-CoA <=> Pyruvate. Reaction R01196 or R10866. No gene is listed for this step.
